Alcanivorax-pacificus (paromita98/RECONSTRUCTION-OF-GENOME-SCALE-METABOLIC-MODEL): UTP and CTP dephosphorylation I
Organism: Isoalcanivorax pacificus
31 reactions and 3 genes.

1. ATP phosphohydrolase (protein-secreting) (rxn00062_c0), EC 7.1.2.2, 3.6.3.14
   H2O + ATP => Phosphate + H+ + ADP  (cytosol)
   Genes: NZ_CP004387_1_4090382_4088841 or NZ_CP004387_1_3966309_3965548

2. UTP phosphohydrolase (rxn00120_c0), EC 3.6.1.15
   H2O + UTP => Phosphate + H+ + UDP  (cytosol)

3. Adenosine 5'-monophosphate phosphohydrolase (rxn00132_c0), EC 3.1.3.5
   H2O + AMP => Phosphate + Adenosine  (cytosol)

4. GTP phosphohydrolase (vesicle-releasing) (rxn00241_c0), EC 3.6.1.15
   H2O + GTP => Phosphate + H+ + GDP  (cytosol)

5. Cytidine-5'-monophosphate phosphohydrolase (rxn00363_c0), EC 3.1.3.5
   H2O + CMP => Phosphate + Cytidine  (cytosol)

6. UTP:ammonia ligase(ADP-forming) (rxn00410_c0), EC 6.3.4.2
   NH3 + ATP + UTP => Phosphate + 2 H+ + ADP + CTP  (cytosol)
   Genes: NZ_CP004387_1_2722435_2720819

7. CTP phosphohydrolase (rxn00408_c0), EC 3.6.1.15
   H2O + CTP => Phosphate + H+ + CDP  (cytosol)

8. UTP:L-glutamine amido-ligase (ADP-forming) (rxn00412_c0), EC 6.3.4.2
   H2O + ATP + L-Glutamine + UTP => Phosphate + 2 H+ + ADP + L-Glutamate + CTP  (cytosol)
   Genes: NZ_CP004387_1_2722435_2720819

9. Thiamin diphosphate phosphohydrolase (rxn00436_c0), EC 3.6.1.15
   H2O + TPP => Phosphate + 2 H+ + Thiamine phosphate  (cytosol)

10. ITP phosphohydrolase (rxn00513_c0), EC 3.6.1.15
   H2O + ITP => Phosphate + H+ + IDP  (cytosol)

11. Uridine 5'-monophosphate phosphohydrolase (rxn00708_c0), EC 3.1.3.5
   H2O + UMP => Phosphate + Uridine  (cytosol)

12. Inosine 5'-monophosphate phosphohydrolase (rxn00831_c0), EC 3.1.3.5
   H2O + IMP => Phosphate + Inosine  (cytosol)

13. Guanosine 5'-monophosphate phosphohydrolase (rxn00913_c0), EC 3.1.3.5
   H2O + GMP => Phosphate + Guanosine  (cytosol)

14. Thymidylate 5'-phosphohydrolase (rxn01145_c0), EC 3.1.3.5
   H2O + dTMP => Phosphate + Thymidine  (cytosol)

15. 2'-Deoxycytidine 5'-monophosphate phosphohydrolase (rxn01218_c0), EC 3.1.3.5
   H2O + dCMP => Phosphate + Deoxycytidine  (cytosol)

16. 2'-Deoxyguanosine 5'-monophosphate phosphohydrolase (rxn01445_c0), EC 3.1.3.5
   H2O + dGMP => Phosphate + Deoxyguanosine  (cytosol)

17. 2'-Deoxyadenosine 5'-monophosphate phosphohydrolase (rxn01507_c0), EC 3.1.3.5
   H2O + dAMP => Phosphate + Deoxyadenosine  (cytosol)

18. 2'-Deoxyuridine 5'-monophosphate phosphohydrolase (rxn01521_c0), EC 3.1.3.5
   H2O + dUMP => Phosphate + Deoxyuridine  (cytosol)

19. NTP phosphohydrolase (rxn01666_c0), EC 3.6.1.15
   H2O + NTP => Phosphate + H+ + NDP  (cytosol)

20. Nicotinamide ribonucleotide phosphohydrolase (rxn01670_c0), EC 3.1.3.5
   H2O + Nicotinamide ribonucleotide => Phosphate + N-Ribosylnicotinamide  (cytosol)

21. dUTP nucleotidohydrolase (rxn01677_c0), EC 3.6.1.15
   H2O + dUTP => Phosphate + H+ + dUDP  (cytosol)

22. Xanthosine 5'-phosphate phosphohydrolase (rxn01961_c0), EC 3.1.3.5
   H2O + XMP => Phosphate + Xanthosine  (cytosol)

23. Nicotinate D-ribonucleotide phosphohydrolase (rxn02400_c0), EC 3.1.3.5
   H2O + Nicotinate ribonucleotide => Phosphate + Nicotinate D-ribonucleoside  (cytosol)

24. 5'-ribonucleotide phosphohydrolase (rxn05050_c0), EC 3.1.3.5
   H2O + 5'-Ribonucleotide => Phosphate + H+ + Ribonucleoside  (cytosol)

25. 5'-nucleotidase (dIMP) (rxn09010_c0), EC 3.1.3.5
   H2O + dIMP => Phosphate + Deoxyinosine  (cytosol)

26. nucleoside-triphosphatase (dITP) (rxn09011_c0), EC 3.6.1.15
   H2O + dITP => Phosphate + H+ + dIDP  (cytosol)

27. nucleoside-triphosphatase (XTP) (rxn09012_c0), EC 3.6.1.15
   H2O + XTP => Phosphate + H+ + XDP  (cytosol)

28. nucleoside triphosphate phosphohydrolase (rxn09516_c0), EC 3.6.1.15
   H2O + dGTP => Phosphate + H+ + dGDP  (cytosol)

29. nucleoside triphosphate phosphohydrolase (rxn10583_c0), EC 3.6.1.15
   H2O + dATP => Phosphate + H+ + dADP  (cytosol)

30. nucleoside triphosphate phosphohydrolase (rxn10584_c0), EC 3.6.1.15
   H2O + dCTP => Phosphate + H+ + dCDP  (cytosol)

31. NUCLEOSIDE-TRIPHOSPHATASE-RXN (rxn38189_c0), EC 3.6.1.15
   H2O + TTP => Phosphate + H+ + dTDP  (cytosol)